Lightreactions in an organism or community that the file does not name (part 30 of 41)
Subsystem of Model Exported from COBRA Toolbox (emilpaulitz/PCM), a genome-scale metabolic model of an organism or community that the file does not name. It holds 1302 reactions and 102 genes.

- 2 H2O, water [chloroplast] + 4 H+, proton [chloroplast] + 4 Photon [chloroplast] + 2 Plastoquinone-9 [chloroplast] + 0.00585607 prot_G00178 [chloroplast] + 0.00847227 prot_G00239 [chloroplast] + 0.0043989 prot_G00309 [chloroplast] + 0.00851752 prot_G00338 [chloroplast] + 0.00354605 prot_G00453 [chloroplast] + 0.00411388 prot_G00557 [chloroplast] + 0.0105954 prot_G00719 [chloroplast] + 0.00334461 prot_G00950 [chloroplast] + 0.00721216 prot_G01160 [chloroplast] + 0.0118793 prot_G01598 [chloroplast] + 0.0033811 prot_G01680 [chloroplast] + 0.0170967 prot_G01684 [chloroplast] + 0.0254697 prot_G01688 [chloroplast] + 0.0144323 prot_P56761 [chloroplast] + 0.00342562 prot_P56779 [chloroplast] + 0.00150243 prot_P56781 [chloroplast] + 0.0025454 prot_P56782 [chloroplast] + 0.00239724 prot_P56790 [chloroplast] + 0.00163125 prot_P60129 [chloroplast] + 0.00139477 prot_P61839 [chloroplast] + 0.00161446 prot_P62095 [chloroplast] + 0.00152104 prot_P62100 [chloroplast] + 0.00138054 prot_P62109 [chloroplast] + 0.00172321 prot_P62113 [chloroplast] → O2, oxygen [chloroplast] + 4 H+, proton [thylakoidLumen] + 2 Plastoquinol-9 [chloroplast]. photosystem II (EC 1.10.3.9), encoded by ATZin9_CG10140 and ATZin9_CG10200 and ATZin9_CG10550 and ATZin9_CG10790 and AtCg00070 and AtCg00080 and AtCg00220 and AtCg00270 and AtCg00300 and AtCg00550 and AtCg00560 and AtCg00570 and AtCg00580 and AtCg00690 and AtCg00700 and ATZin9_1G15510 and ATZin9_1G42340 and ATZin9_1G59980 and ATZin9_1G70640 and ATZin9_2G15290 and ATZin9_2G30920 and ATZin9_3G30300 and ATZin9_3G46220 and ATZin9_4G28790.
- 2 H2O, water [chloroplast] + 4 H+, proton [chloroplast] + 4 Photon [chloroplast] + 2 Plastoquinone-9 [chloroplast] + 0.00585607 prot_G00178 [chloroplast] + 0.00847227 prot_G00239 [chloroplast] + 0.0043989 prot_G00309 [chloroplast] + 0.00851752 prot_G00338 [chloroplast] + 0.00354605 prot_G00453 [chloroplast] + 0.00411388 prot_G00557 [chloroplast] + 0.0105954 prot_G00719 [chloroplast] + 0.00334461 prot_G00950 [chloroplast] + 0.00721216 prot_G01160 [chloroplast] + 0.0170967 prot_G01575 [chloroplast] + 0.0118793 prot_G01598 [chloroplast] + 0.0033811 prot_G01624 [chloroplast] + 0.0254697 prot_G01688 [chloroplast] + 0.0144323 prot_P56761 [chloroplast] + 0.00342562 prot_P56779 [chloroplast] + 0.00150243 prot_P56781 [chloroplast] + 0.0025454 prot_P56782 [chloroplast] + 0.00239724 prot_P56790 [chloroplast] + 0.00163125 prot_P60129 [chloroplast] + 0.00139477 prot_P61839 [chloroplast] + 0.00161446 prot_P62095 [chloroplast] + 0.00152104 prot_P62100 [chloroplast] + 0.00138054 prot_P62109 [chloroplast] + 0.00172321 prot_P62113 [chloroplast] → O2, oxygen [chloroplast] + 4 H+, proton [thylakoidLumen] + 2 Plastoquinol-9 [chloroplast]. photosystem II (EC 1.10.3.9), encoded by ATZin9_CG10140 and ATZin9_CG10200 and ATZin9_CG10540 and ATZin9_CG10800 and AtCg00070 and AtCg00080 and AtCg00220 and AtCg00270 and AtCg00300 and AtCg00550 and AtCg00560 and AtCg00570 and AtCg00580 and AtCg00690 and AtCg00700 and ATZin9_1G15510 and ATZin9_1G42340 and ATZin9_1G59980 and ATZin9_1G70640 and ATZin9_2G15290 and ATZin9_2G30920 and ATZin9_3G30300 and ATZin9_3G46220 and ATZin9_4G28790.
- 2 H2O, water [chloroplast] + 4 H+, proton [chloroplast] + 4 Photon [chloroplast] + 2 Plastoquinone-9 [chloroplast] + 0.00585607 prot_G00178 [chloroplast] + 0.00847227 prot_G00239 [chloroplast] + 0.0043989 prot_G00309 [chloroplast] + 0.00851752 prot_G00338 [chloroplast] + 0.00354605 prot_G00453 [chloroplast] + 0.00411388 prot_G00557 [chloroplast] + 0.0105954 prot_G00719 [chloroplast] + 0.00334461 prot_G00950 [chloroplast] + 0.00721216 prot_G01160 [chloroplast] + 0.0170967 prot_G01575 [chloroplast] + 0.0230915 prot_G01582 [chloroplast] + 0.0118793 prot_G01598 [chloroplast] + 0.0033811 prot_G01680 [chloroplast] + 0.0144323 prot_P56761 [chloroplast] + 0.00342562 prot_P56779 [chloroplast] + 0.00150243 prot_P56781 [chloroplast] + 0.0025454 prot_P56782 [chloroplast] + 0.00239724 prot_P56790 [chloroplast] + 0.00163125 prot_P60129 [chloroplast] + 0.00139477 prot_P61839 [chloroplast] + 0.00161446 prot_P62095 [chloroplast] + 0.00152104 prot_P62100 [chloroplast] + 0.00138054 prot_P62109 [chloroplast] + 0.00172321 prot_P62113 [chloroplast] → O2, oxygen [chloroplast] + 4 H+, proton [thylakoidLumen] + 2 Plastoquinol-9 [chloroplast]. photosystem II (EC 1.10.3.9), encoded by ATZin9_CG10140 and ATZin9_CG10440 and ATZin9_CG10540 and ATZin9_CG10550 and AtCg00070 and AtCg00080 and AtCg00220 and AtCg00270 and AtCg00300 and AtCg00550 and AtCg00560 and AtCg00570 and AtCg00580 and AtCg00690 and AtCg00700 and ATZin9_1G15510 and ATZin9_1G42340 and ATZin9_1G59980 and ATZin9_1G70640 and ATZin9_2G15290 and ATZin9_2G30920 and ATZin9_3G30300 and ATZin9_3G46220 and ATZin9_4G28790.
- 2 H2O, water [chloroplast] + 4 H+, proton [chloroplast] + 4 Photon [chloroplast] + 2 Plastoquinone-9 [chloroplast] + 0.00585607 prot_G00178 [chloroplast] + 0.00847227 prot_G00239 [chloroplast] + 0.0043989 prot_G00309 [chloroplast] + 0.00851752 prot_G00338 [chloroplast] + 0.00354605 prot_G00453 [chloroplast] + 0.00411388 prot_G00557 [chloroplast] + 0.0105954 prot_G00719 [chloroplast] + 0.00334461 prot_G00950 [chloroplast] + 0.00721216 prot_G01160 [chloroplast] + 0.0230915 prot_G01582 [chloroplast] + 0.0118793 prot_G01653 [chloroplast] + 0.0170967 prot_G01663 [chloroplast] + 0.0033811 prot_G01668 [chloroplast] + 0.0144323 prot_P56761 [chloroplast] + 0.00342562 prot_P56779 [chloroplast] + 0.00150243 prot_P56781 [chloroplast] + 0.0025454 prot_P56782 [chloroplast] + 0.00239724 prot_P56790 [chloroplast] + 0.00163125 prot_P60129 [chloroplast] + 0.00139477 prot_P61839 [chloroplast] + 0.00161446 prot_P62095 [chloroplast] + 0.00152104 prot_P62100 [chloroplast] + 0.00138054 prot_P62109 [chloroplast] + 0.00172321 prot_P62113 [chloroplast] → O2, oxygen [chloroplast] + 4 H+, proton [thylakoidLumen] + 2 Plastoquinol-9 [chloroplast]. photosystem II (EC 1.10.3.9), encoded by ATZin9_CG10040 and ATZin9_CG10330 and ATZin9_CG10440 and ATZin9_CG10860 and AtCg00070 and AtCg00080 and AtCg00220 and AtCg00270 and AtCg00300 and AtCg00550 and AtCg00560 and AtCg00570 and AtCg00580 and AtCg00690 and AtCg00700 and ATZin9_1G15510 and ATZin9_1G42340 and ATZin9_1G59980 and ATZin9_1G70640 and ATZin9_2G15290 and ATZin9_2G30920 and ATZin9_3G30300 and ATZin9_3G46220 and ATZin9_4G28790.
- 2 H2O, water [chloroplast] + 4 H+, proton [chloroplast] + 4 Photon [chloroplast] + 2 Plastoquinone-9 [chloroplast] + 0.00585607 prot_G00178 [chloroplast] + 0.00847227 prot_G00239 [chloroplast] + 0.0043989 prot_G00309 [chloroplast] + 0.00851752 prot_G00338 [chloroplast] + 0.00354605 prot_G00453 [chloroplast] + 0.00411388 prot_G00557 [chloroplast] + 0.0105954 prot_G00719 [chloroplast] + 0.00334461 prot_G00950 [chloroplast] + 0.00721216 prot_G01160 [chloroplast] + 0.0230915 prot_G01582 [chloroplast] + 0.0033811 prot_G01628 [chloroplast] + 0.0118793 prot_G01653 [chloroplast] + 0.0170967 prot_G01689 [chloroplast] + 0.0144323 prot_P56761 [chloroplast] + 0.00342562 prot_P56779 [chloroplast] + 0.00150243 prot_P56781 [chloroplast] + 0.0025454 prot_P56782 [chloroplast] + 0.00239724 prot_P56790 [chloroplast] + 0.00163125 prot_P60129 [chloroplast] + 0.00139477 prot_P61839 [chloroplast] + 0.00161446 prot_P62095 [chloroplast] + 0.00152104 prot_P62100 [chloroplast] + 0.00138054 prot_P62109 [chloroplast] + 0.00172321 prot_P62113 [chloroplast] → O2, oxygen [chloroplast] + 4 H+, proton [thylakoidLumen] + 2 Plastoquinol-9 [chloroplast]. photosystem II (EC 1.10.3.9), encoded by ATZin9_CG10040 and ATZin9_CG10320 and ATZin9_CG10440 and ATZin9_CG10870 and AtCg00070 and AtCg00080 and AtCg00220 and AtCg00270 and AtCg00300 and AtCg00550 and AtCg00560 and AtCg00570 and AtCg00580 and AtCg00690 and AtCg00700 and ATZin9_1G15510 and ATZin9_1G42340 and ATZin9_1G59980 and ATZin9_1G70640 and ATZin9_2G15290 and ATZin9_2G30920 and ATZin9_3G30300 and ATZin9_3G46220 and ATZin9_4G28790.
- 2 H2O, water [chloroplast] + 4 H+, proton [chloroplast] + 4 Photon [chloroplast] + 2 Plastoquinone-9 [chloroplast] + 0.00585607 prot_G00178 [chloroplast] + 0.00847227 prot_G00239 [chloroplast] + 0.0043989 prot_G00309 [chloroplast] + 0.00851752 prot_G00338 [chloroplast] + 0.00354605 prot_G00453 [chloroplast] + 0.00411388 prot_G00557 [chloroplast] + 0.0105954 prot_G00719 [chloroplast] + 0.00334461 prot_G00950 [chloroplast] + 0.00721216 prot_G01160 [chloroplast] + 0.0118793 prot_G01653 [chloroplast] + 0.0170967 prot_G01663 [chloroplast] + 0.0033811 prot_G01680 [chloroplast] + 0.0254697 prot_G01688 [chloroplast] + 0.0144323 prot_P56761 [chloroplast] + 0.00342562 prot_P56779 [chloroplast] + 0.00150243 prot_P56781 [chloroplast] + 0.0025454 prot_P56782 [chloroplast] + 0.00239724 prot_P56790 [chloroplast] + 0.00163125 prot_P60129 [chloroplast] + 0.00139477 prot_P61839 [chloroplast] + 0.00161446 prot_P62095 [chloroplast] + 0.00152104 prot_P62100 [chloroplast] + 0.00138054 prot_P62109 [chloroplast] + 0.00172321 prot_P62113 [chloroplast] → O2, oxygen [chloroplast] + 4 H+, proton [thylakoidLumen] + 2 Plastoquinol-9 [chloroplast]. photosystem II (EC 1.10.3.9), encoded by ATZin9_CG10040 and ATZin9_CG10200 and ATZin9_CG10550 and ATZin9_CG10860 and AtCg00070 and AtCg00080 and AtCg00220 and AtCg00270 and AtCg00300 and AtCg00550 and AtCg00560 and AtCg00570 and AtCg00580 and AtCg00690 and AtCg00700 and ATZin9_1G15510 and ATZin9_1G42340 and ATZin9_1G59980 and ATZin9_1G70640 and ATZin9_2G15290 and ATZin9_2G30920 and ATZin9_3G30300 and ATZin9_3G46220 and ATZin9_4G28790.
- 2 H2O, water [chloroplast] + 4 H+, proton [chloroplast] + 4 Photon [chloroplast] + 2 Plastoquinone-9 [chloroplast] + 0.00585607 prot_G00178 [chloroplast] + 0.00847227 prot_G00239 [chloroplast] + 0.0043989 prot_G00309 [chloroplast] + 0.00851752 prot_G00338 [chloroplast] + 0.00354605 prot_G00453 [chloroplast] + 0.00411388 prot_G00557 [chloroplast] + 0.0105954 prot_G00719 [chloroplast] + 0.00334461 prot_G00950 [chloroplast] + 0.00721216 prot_G01160 [chloroplast] + 0.0170967 prot_G01575 [chloroplast] + 0.0033811 prot_G01628 [chloroplast] + 0.0118793 prot_G01653 [chloroplast] + 0.0254697 prot_G01688 [chloroplast] + 0.0144323 prot_P56761 [chloroplast] + 0.00342562 prot_P56779 [chloroplast] + 0.00150243 prot_P56781 [chloroplast] + 0.0025454 prot_P56782 [chloroplast] + 0.00239724 prot_P56790 [chloroplast] + 0.00163125 prot_P60129 [chloroplast] + 0.00139477 prot_P61839 [chloroplast] + 0.00161446 prot_P62095 [chloroplast] + 0.00152104 prot_P62100 [chloroplast] + 0.00138054 prot_P62109 [chloroplast] + 0.00172321 prot_P62113 [chloroplast] → O2, oxygen [chloroplast] + 4 H+, proton [thylakoidLumen] + 2 Plastoquinol-9 [chloroplast]. photosystem II (EC 1.10.3.9), encoded by ATZin9_CG10040 and ATZin9_CG10200 and ATZin9_CG10540 and ATZin9_CG10870 and AtCg00070 and AtCg00080 and AtCg00220 and AtCg00270 and AtCg00300 and AtCg00550 and AtCg00560 and AtCg00570 and AtCg00580 and AtCg00690 and AtCg00700 and ATZin9_1G15510 and ATZin9_1G42340 and ATZin9_1G59980 and ATZin9_1G70640 and ATZin9_2G15290 and ATZin9_2G30920 and ATZin9_3G30300 and ATZin9_3G46220 and ATZin9_4G28790.
- 2 H2O, water [chloroplast] + 4 H+, proton [chloroplast] + 4 Photon [chloroplast] + 2 Plastoquinone-9 [chloroplast] + 0.00585607 prot_G00178 [chloroplast] + 0.00847227 prot_G00239 [chloroplast] + 0.0043989 prot_G00309 [chloroplast] + 0.00851752 prot_G00338 [chloroplast] + 0.00354605 prot_G00453 [chloroplast] + 0.00411388 prot_G00557 [chloroplast] + 0.0105954 prot_G00719 [chloroplast] + 0.00334461 prot_G00950 [chloroplast] + 0.00721216 prot_G01160 [chloroplast] + 0.0118793 prot_G01598 [chloroplast] + 0.0170967 prot_G01652 [chloroplast] + 0.0033811 prot_G01668 [chloroplast] + 0.0254697 prot_G01688 [chloroplast] + 0.0144323 prot_P56761 [chloroplast] + 0.00342562 prot_P56779 [chloroplast] + 0.00150243 prot_P56781 [chloroplast] + 0.0025454 prot_P56782 [chloroplast] + 0.00239724 prot_P56790 [chloroplast] + 0.00163125 prot_P60129 [chloroplast] + 0.00139477 prot_P61839 [chloroplast] + 0.00161446 prot_P62095 [chloroplast] + 0.00152104 prot_P62100 [chloroplast] + 0.00138054 prot_P62109 [chloroplast] + 0.00172321 prot_P62113 [chloroplast] → O2, oxygen [chloroplast] + 4 H+, proton [thylakoidLumen] + 2 Plastoquinol-9 [chloroplast]. photosystem II (EC 1.10.3.9), encoded by ATZin9_CG10140 and ATZin9_CG10200 and ATZin9_CG10330 and ATZin9_CG10930 and AtCg00070 and AtCg00080 and AtCg00220 and AtCg00270 and AtCg00300 and AtCg00550 and AtCg00560 and AtCg00570 and AtCg00580 and AtCg00690 and AtCg00700 and ATZin9_1G15510 and ATZin9_1G42340 and ATZin9_1G59980 and ATZin9_1G70640 and ATZin9_2G15290 and ATZin9_2G30920 and ATZin9_3G30300 and ATZin9_3G46220 and ATZin9_4G28790.
- 2 H2O, water [chloroplast] + 4 H+, proton [chloroplast] + 4 Photon [chloroplast] + 2 Plastoquinone-9 [chloroplast] + 0.00585607 prot_G00178 [chloroplast] + 0.00847227 prot_G00239 [chloroplast] + 0.0043989 prot_G00309 [chloroplast] + 0.00851752 prot_G00338 [chloroplast] + 0.00354605 prot_G00453 [chloroplast] + 0.00411388 prot_G00557 [chloroplast] + 0.00334461 prot_G00950 [chloroplast] + 0.00721216 prot_G01160 [chloroplast] + 0.0106338 prot_G01351 [chloroplast] + 0.0170967 prot_G01575 [chloroplast] + 0.0118793 prot_G01629 [chloroplast] + 0.0033811 prot_G01681 [chloroplast] + 0.0254697 prot_G01688 [chloroplast] + 0.0144323 prot_P56761 [chloroplast] + 0.00342562 prot_P56779 [chloroplast] + 0.00150243 prot_P56781 [chloroplast] + 0.0025454 prot_P56782 [chloroplast] + 0.00239724 prot_P56790 [chloroplast] + 0.00163125 prot_P60129 [chloroplast] + 0.00139477 prot_P61839 [chloroplast] + 0.00161446 prot_P62095 [chloroplast] + 0.00152104 prot_P62100 [chloroplast] + 0.00138054 prot_P62109 [chloroplast] + 0.00172321 prot_P62113 [chloroplast] → O2, oxygen [chloroplast] + 4 H+, proton [thylakoidLumen] + 2 Plastoquinol-9 [chloroplast]. photosystem II (EC 1.10.3.9), encoded by ATZin9_CG10200 and ATZin9_CG10540 and ATZin9_CG10940 and ATZin9_CG11140 and AtCg00070 and AtCg00080 and AtCg00220 and AtCg00270 and AtCg00300 and AtCg00550 and AtCg00560 and AtCg00570 and AtCg00580 and AtCg00690 and AtCg00700 and ATZin9_1G15510 and ATZin9_1G42340 and ATZin9_1G59980 and ATZin9_1G70640 and ATZin9_2G15290 and ATZin9_2G30920 and ATZin9_3G30300 and ATZin9_4G28790 and ATZin9_5G64690.
- 2 H2O, water [chloroplast] + 4 H+, proton [chloroplast] + 4 Photon [chloroplast] + 2 Plastoquinone-9 [chloroplast] + 0.00585607 prot_G00178 [chloroplast] + 0.00847227 prot_G00239 [chloroplast] + 0.0043989 prot_G00309 [chloroplast] + 0.00851752 prot_G00338 [chloroplast] + 0.00354605 prot_G00453 [chloroplast] + 0.00411388 prot_G00557 [chloroplast] + 0.0105954 prot_G00719 [chloroplast] + 0.00334461 prot_G00950 [chloroplast] + 0.00721216 prot_G01160 [chloroplast] + 0.0118793 prot_G01598 [chloroplast] + 0.0033811 prot_G01681 [chloroplast] + 0.0254697 prot_G01688 [chloroplast] + 0.0170967 prot_G01689 [chloroplast] + 0.0144323 prot_P56761 [chloroplast] + 0.00342562 prot_P56779 [chloroplast] + 0.00150243 prot_P56781 [chloroplast] + 0.0025454 prot_P56782 [chloroplast] + 0.00239724 prot_P56790 [chloroplast] + 0.00163125 prot_P60129 [chloroplast] + 0.00139477 prot_P61839 [chloroplast] + 0.00161446 prot_P62095 [chloroplast] + 0.00152104 prot_P62100 [chloroplast] + 0.00138054 prot_P62109 [chloroplast] + 0.00172321 prot_P62113 [chloroplast] → O2, oxygen [chloroplast] + 4 H+, proton [thylakoidLumen] + 2 Plastoquinol-9 [chloroplast]. photosystem II (EC 1.10.3.9), encoded by ATZin9_CG10140 and ATZin9_CG10200 and ATZin9_CG10320 and ATZin9_CG10940 and AtCg00070 and AtCg00080 and AtCg00220 and AtCg00270 and AtCg00300 and AtCg00550 and AtCg00560 and AtCg00570 and AtCg00580 and AtCg00690 and AtCg00700 and ATZin9_1G15510 and ATZin9_1G42340 and ATZin9_1G59980 and ATZin9_1G70640 and ATZin9_2G15290 and ATZin9_2G30920 and ATZin9_3G30300 and ATZin9_3G46220 and ATZin9_4G28790.
- 2 H2O, water [chloroplast] + 4 H+, proton [chloroplast] + 4 Photon [chloroplast] + 2 Plastoquinone-9 [chloroplast] + 0.00585607 prot_G00178 [chloroplast] + 0.00847227 prot_G00239 [chloroplast] + 0.0043989 prot_G00309 [chloroplast] + 0.00851752 prot_G00338 [chloroplast] + 0.00354605 prot_G00453 [chloroplast] + 0.00411388 prot_G00557 [chloroplast] + 0.0105954 prot_G00719 [chloroplast] + 0.00334461 prot_G00950 [chloroplast] + 0.00721216 prot_G01160 [chloroplast] + 0.0230915 prot_G01582 [chloroplast] + 0.0118793 prot_G01653 [chloroplast] + 0.0033811 prot_G01668 [chloroplast] + 0.0170967 prot_G01684 [chloroplast] + 0.0144323 prot_P56761 [chloroplast] + 0.00342562 prot_P56779 [chloroplast] + 0.00150243 prot_P56781 [chloroplast] + 0.0025454 prot_P56782 [chloroplast] + 0.00239724 prot_P56790 [chloroplast] + 0.00163125 prot_P60129 [chloroplast] + 0.00139477 prot_P61839 [chloroplast] + 0.00161446 prot_P62095 [chloroplast] + 0.00152104 prot_P62100 [chloroplast] + 0.00138054 prot_P62109 [chloroplast] + 0.00172321 prot_P62113 [chloroplast] → O2, oxygen [chloroplast] + 4 H+, proton [thylakoidLumen] + 2 Plastoquinol-9 [chloroplast]. photosystem II (EC 1.10.3.9), encoded by ATZin9_CG10040 and ATZin9_CG10330 and ATZin9_CG10440 and ATZin9_CG10790 and AtCg00070 and AtCg00080 and AtCg00220 and AtCg00270 and AtCg00300 and AtCg00550 and AtCg00560 and AtCg00570 and AtCg00580 and AtCg00690 and AtCg00700 and ATZin9_1G15510 and ATZin9_1G42340 and ATZin9_1G59980 and ATZin9_1G70640 and ATZin9_2G15290 and ATZin9_2G30920 and ATZin9_3G30300 and ATZin9_3G46220 and ATZin9_4G28790.
- 2 H2O, water [chloroplast] + 4 H+, proton [chloroplast] + 4 Photon [chloroplast] + 2 Plastoquinone-9 [chloroplast] + 0.00585607 prot_G00178 [chloroplast] + 0.00847227 prot_G00239 [chloroplast] + 0.0043989 prot_G00309 [chloroplast] + 0.00851752 prot_G00338 [chloroplast] + 0.00354605 prot_G00453 [chloroplast] + 0.00411388 prot_G00557 [chloroplast] + 0.0105954 prot_G00719 [chloroplast] + 0.00334461 prot_G00950 [chloroplast] + 0.00721216 prot_G01160 [chloroplast] + 0.0230915 prot_G01582 [chloroplast] + 0.0033811 prot_G01624 [chloroplast] + 0.0118793 prot_G01653 [chloroplast] + 0.0170967 prot_G01689 [chloroplast] + 0.0144323 prot_P56761 [chloroplast] + 0.00342562 prot_P56779 [chloroplast] + 0.00150243 prot_P56781 [chloroplast] + 0.0025454 prot_P56782 [chloroplast] + 0.00239724 prot_P56790 [chloroplast] + 0.00163125 prot_P60129 [chloroplast] + 0.00139477 prot_P61839 [chloroplast] + 0.00161446 prot_P62095 [chloroplast] + 0.00152104 prot_P62100 [chloroplast] + 0.00138054 prot_P62109 [chloroplast] + 0.00172321 prot_P62113 [chloroplast] → O2, oxygen [chloroplast] + 4 H+, proton [thylakoidLumen] + 2 Plastoquinol-9 [chloroplast]. photosystem II (EC 1.10.3.9), encoded by ATZin9_CG10040 and ATZin9_CG10320 and ATZin9_CG10440 and ATZin9_CG10800 and AtCg00070 and AtCg00080 and AtCg00220 and AtCg00270 and AtCg00300 and AtCg00550 and AtCg00560 and AtCg00570 and AtCg00580 and AtCg00690 and AtCg00700 and ATZin9_1G15510 and ATZin9_1G42340 and ATZin9_1G59980 and ATZin9_1G70640 and ATZin9_2G15290 and ATZin9_2G30920 and ATZin9_3G30300 and ATZin9_3G46220 and ATZin9_4G28790.
- 2 H2O, water [chloroplast] + 4 H+, proton [chloroplast] + 4 Photon [chloroplast] + 2 Plastoquinone-9 [chloroplast] + 0.00585607 prot_G00178 [chloroplast] + 0.00847227 prot_G00239 [chloroplast] + 0.0043989 prot_G00309 [chloroplast] + 0.00851752 prot_G00338 [chloroplast] + 0.00354605 prot_G00453 [chloroplast] + 0.00411388 prot_G00557 [chloroplast] + 0.0105954 prot_G00719 [chloroplast] + 0.00334461 prot_G00950 [chloroplast] + 0.00721216 prot_G01160 [chloroplast] + 0.0118793 prot_G01653 [chloroplast] + 0.0033811 prot_G01680 [chloroplast] + 0.0170967 prot_G01684 [chloroplast] + 0.0254697 prot_G01688 [chloroplast] + 0.0144323 prot_P56761 [chloroplast] + 0.00342562 prot_P56779 [chloroplast] + 0.00150243 prot_P56781 [chloroplast] + 0.0025454 prot_P56782 [chloroplast] + 0.00239724 prot_P56790 [chloroplast] + 0.00163125 prot_P60129 [chloroplast] + 0.00139477 prot_P61839 [chloroplast] + 0.00161446 prot_P62095 [chloroplast] + 0.00152104 prot_P62100 [chloroplast] + 0.00138054 prot_P62109 [chloroplast] + 0.00172321 prot_P62113 [chloroplast] → O2, oxygen [chloroplast] + 4 H+, proton [thylakoidLumen] + 2 Plastoquinol-9 [chloroplast]. photosystem II (EC 1.10.3.9), encoded by ATZin9_CG10040 and ATZin9_CG10200 and ATZin9_CG10550 and ATZin9_CG10790 and AtCg00070 and AtCg00080 and AtCg00220 and AtCg00270 and AtCg00300 and AtCg00550 and AtCg00560 and AtCg00570 and AtCg00580 and AtCg00690 and AtCg00700 and ATZin9_1G15510 and ATZin9_1G42340 and ATZin9_1G59980 and ATZin9_1G70640 and ATZin9_2G15290 and ATZin9_2G30920 and ATZin9_3G30300 and ATZin9_3G46220 and ATZin9_4G28790.
- 2 H2O, water [chloroplast] + 4 H+, proton [chloroplast] + 4 Photon [chloroplast] + 2 Plastoquinone-9 [chloroplast] + 0.00585607 prot_G00178 [chloroplast] + 0.00847227 prot_G00239 [chloroplast] + 0.0043989 prot_G00309 [chloroplast] + 0.00851752 prot_G00338 [chloroplast] + 0.00354605 prot_G00453 [chloroplast] + 0.00411388 prot_G00557 [chloroplast] + 0.0105954 prot_G00719 [chloroplast] + 0.00334461 prot_G00950 [chloroplast] + 0.00721216 prot_G01160 [chloroplast] + 0.0170967 prot_G01575 [chloroplast] + 0.0033811 prot_G01624 [chloroplast] + 0.0118793 prot_G01653 [chloroplast] + 0.0254697 prot_G01688 [chloroplast] + 0.0144323 prot_P56761 [chloroplast] + 0.00342562 prot_P56779 [chloroplast] + 0.00150243 prot_P56781 [chloroplast] + 0.0025454 prot_P56782 [chloroplast] + 0.00239724 prot_P56790 [chloroplast] + 0.00163125 prot_P60129 [chloroplast] + 0.00139477 prot_P61839 [chloroplast] + 0.00161446 prot_P62095 [chloroplast] + 0.00152104 prot_P62100 [chloroplast] + 0.00138054 prot_P62109 [chloroplast] + 0.00172321 prot_P62113 [chloroplast] → O2, oxygen [chloroplast] + 4 H+, proton [thylakoidLumen] + 2 Plastoquinol-9 [chloroplast]. photosystem II (EC 1.10.3.9), encoded by ATZin9_CG10040 and ATZin9_CG10200 and ATZin9_CG10540 and ATZin9_CG10800 and AtCg00070 and AtCg00080 and AtCg00220 and AtCg00270 and AtCg00300 and AtCg00550 and AtCg00560 and AtCg00570 and AtCg00580 and AtCg00690 and AtCg00700 and ATZin9_1G15510 and ATZin9_1G42340 and ATZin9_1G59980 and ATZin9_1G70640 and ATZin9_2G15290 and ATZin9_2G30920 and ATZin9_3G30300 and ATZin9_3G46220 and ATZin9_4G28790.
- 2 H2O, water [chloroplast] + 4 H+, proton [chloroplast] + 4 Photon [chloroplast] + 2 Plastoquinone-9 [chloroplast] + 0.00585607 prot_G00178 [chloroplast] + 0.00847227 prot_G00239 [chloroplast] + 0.0043989 prot_G00309 [chloroplast] + 0.00851752 prot_G00338 [chloroplast] + 0.00354605 prot_G00453 [chloroplast] + 0.00411388 prot_G00557 [chloroplast] + 0.0105954 prot_G00719 [chloroplast] + 0.00334461 prot_G00950 [chloroplast] + 0.00721216 prot_G01160 [chloroplast] + 0.0170967 prot_G01575 [chloroplast] + 0.0230915 prot_G01582 [chloroplast] + 0.0118793 prot_G01653 [chloroplast] + 0.0033811 prot_G01680 [chloroplast] + 0.0144323 prot_P56761 [chloroplast] + 0.00342562 prot_P56779 [chloroplast] + 0.00150243 prot_P56781 [chloroplast] + 0.0025454 prot_P56782 [chloroplast] + 0.00239724 prot_P56790 [chloroplast] + 0.00163125 prot_P60129 [chloroplast] + 0.00139477 prot_P61839 [chloroplast] + 0.00161446 prot_P62095 [chloroplast] + 0.00152104 prot_P62100 [chloroplast] + 0.00138054 prot_P62109 [chloroplast] + 0.00172321 prot_P62113 [chloroplast] → O2, oxygen [chloroplast] + 4 H+, proton [thylakoidLumen] + 2 Plastoquinol-9 [chloroplast]. photosystem II (EC 1.10.3.9), encoded by ATZin9_CG10040 and ATZin9_CG10440 and ATZin9_CG10540 and ATZin9_CG10550 and AtCg00070 and AtCg00080 and AtCg00220 and AtCg00270 and AtCg00300 and AtCg00550 and AtCg00560 and AtCg00570 and AtCg00580 and AtCg00690 and AtCg00700 and ATZin9_1G15510 and ATZin9_1G42340 and ATZin9_1G59980 and ATZin9_1G70640 and ATZin9_2G15290 and ATZin9_2G30920 and ATZin9_3G30300 and ATZin9_3G46220 and ATZin9_4G28790.
- 2 H2O, water [chloroplast] + 4 H+, proton [chloroplast] + 4 Photon [chloroplast] + 2 Plastoquinone-9 [chloroplast] + 0.00585607 prot_G00178 [chloroplast] + 0.00847227 prot_G00239 [chloroplast] + 0.0043989 prot_G00309 [chloroplast] + 0.00851752 prot_G00338 [chloroplast] + 0.00354605 prot_G00453 [chloroplast] + 0.00411388 prot_G00557 [chloroplast] + 0.0105954 prot_G00719 [chloroplast] + 0.00334461 prot_G00950 [chloroplast] + 0.00721216 prot_G01160 [chloroplast] + 0.0118793 prot_G01598 [chloroplast] + 0.0170967 prot_G01663 [chloroplast] + 0.0033811 prot_G01668 [chloroplast] + 0.0254697 prot_G01688 [chloroplast] + 0.0144323 prot_P56761 [chloroplast] + 0.00342562 prot_P56779 [chloroplast] + 0.00150243 prot_P56781 [chloroplast] + 0.0025454 prot_P56782 [chloroplast] + 0.00239724 prot_P56790 [chloroplast] + 0.00163125 prot_P60129 [chloroplast] + 0.00139477 prot_P61839 [chloroplast] + 0.00161446 prot_P62095 [chloroplast] + 0.00152104 prot_P62100 [chloroplast] + 0.00138054 prot_P62109 [chloroplast] + 0.00172321 prot_P62113 [chloroplast] → O2, oxygen [chloroplast] + 4 H+, proton [thylakoidLumen] + 2 Plastoquinol-9 [chloroplast]. photosystem II (EC 1.10.3.9), encoded by ATZin9_CG10140 and ATZin9_CG10200 and ATZin9_CG10330 and ATZin9_CG10860 and AtCg00070 and AtCg00080 and AtCg00220 and AtCg00270 and AtCg00300 and AtCg00550 and AtCg00560 and AtCg00570 and AtCg00580 and AtCg00690 and AtCg00700 and ATZin9_1G15510 and ATZin9_1G42340 and ATZin9_1G59980 and ATZin9_1G70640 and ATZin9_2G15290 and ATZin9_2G30920 and ATZin9_3G30300 and ATZin9_3G46220 and ATZin9_4G28790.
- 2 H2O, water [chloroplast] + 4 H+, proton [chloroplast] + 4 Photon [chloroplast] + 2 Plastoquinone-9 [chloroplast] + 0.00585607 prot_G00178 [chloroplast] + 0.00847227 prot_G00239 [chloroplast] + 0.0043989 prot_G00309 [chloroplast] + 0.00851752 prot_G00338 [chloroplast] + 0.00354605 prot_G00453 [chloroplast] + 0.00411388 prot_G00557 [chloroplast] + 0.0105954 prot_G00719 [chloroplast] + 0.00334461 prot_G00950 [chloroplast] + 0.00721216 prot_G01160 [chloroplast] + 0.0118793 prot_G01598 [chloroplast] + 0.0033811 prot_G01628 [chloroplast] + 0.0254697 prot_G01688 [chloroplast] + 0.0170967 prot_G01689 [chloroplast] + 0.0144323 prot_P56761 [chloroplast] + 0.00342562 prot_P56779 [chloroplast] + 0.00150243 prot_P56781 [chloroplast] + 0.0025454 prot_P56782 [chloroplast] + 0.00239724 prot_P56790 [chloroplast] + 0.00163125 prot_P60129 [chloroplast] + 0.00139477 prot_P61839 [chloroplast] + 0.00161446 prot_P62095 [chloroplast] + 0.00152104 prot_P62100 [chloroplast] + 0.00138054 prot_P62109 [chloroplast] + 0.00172321 prot_P62113 [chloroplast] → O2, oxygen [chloroplast] + 4 H+, proton [thylakoidLumen] + 2 Plastoquinol-9 [chloroplast]. photosystem II (EC 1.10.3.9), encoded by ATZin9_CG10140 and ATZin9_CG10200 and ATZin9_CG10320 and ATZin9_CG10870 and AtCg00070 and AtCg00080 and AtCg00220 and AtCg00270 and AtCg00300 and AtCg00550 and AtCg00560 and AtCg00570 and AtCg00580 and AtCg00690 and AtCg00700 and ATZin9_1G15510 and ATZin9_1G42340 and ATZin9_1G59980 and ATZin9_1G70640 and ATZin9_2G15290 and ATZin9_2G30920 and ATZin9_3G30300 and ATZin9_3G46220 and ATZin9_4G28790.
- 2 H2O, water [chloroplast] + 4 H+, proton [chloroplast] + 4 Photon [chloroplast] + 2 Plastoquinone-9 [chloroplast] + 0.00585607 prot_G00178 [chloroplast] + 0.00847227 prot_G00239 [chloroplast] + 0.0043989 prot_G00309 [chloroplast] + 0.00851752 prot_G00338 [chloroplast] + 0.00354605 prot_G00453 [chloroplast] + 0.00411388 prot_G00557 [chloroplast] + 0.0105954 prot_G00719 [chloroplast] + 0.00334461 prot_G00950 [chloroplast] + 0.00721216 prot_G01160 [chloroplast] + 0.0170967 prot_G01652 [chloroplast] + 0.0118793 prot_G01653 [chloroplast] + 0.0033811 prot_G01668 [chloroplast] + 0.0254697 prot_G01688 [chloroplast] + 0.0144323 prot_P56761 [chloroplast] + 0.00342562 prot_P56779 [chloroplast] + 0.00150243 prot_P56781 [chloroplast] + 0.0025454 prot_P56782 [chloroplast] + 0.00239724 prot_P56790 [chloroplast] + 0.00163125 prot_P60129 [chloroplast] + 0.00139477 prot_P61839 [chloroplast] + 0.00161446 prot_P62095 [chloroplast] + 0.00152104 prot_P62100 [chloroplast] + 0.00138054 prot_P62109 [chloroplast] + 0.00172321 prot_P62113 [chloroplast] → O2, oxygen [chloroplast] + 4 H+, proton [thylakoidLumen] + 2 Plastoquinol-9 [chloroplast]. photosystem II (EC 1.10.3.9), encoded by ATZin9_CG10040 and ATZin9_CG10200 and ATZin9_CG10330 and ATZin9_CG10930 and AtCg00070 and AtCg00080 and AtCg00220 and AtCg00270 and AtCg00300 and AtCg00550 and AtCg00560 and AtCg00570 and AtCg00580 and AtCg00690 and AtCg00700 and ATZin9_1G15510 and ATZin9_1G42340 and ATZin9_1G59980 and ATZin9_1G70640 and ATZin9_2G15290 and ATZin9_2G30920 and ATZin9_3G30300 and ATZin9_3G46220 and ATZin9_4G28790.
- 2 H2O, water [chloroplast] + 4 H+, proton [chloroplast] + 4 Photon [chloroplast] + 2 Plastoquinone-9 [chloroplast] + 0.00585607 prot_G00178 [chloroplast] + 0.00847227 prot_G00239 [chloroplast] + 0.0043989 prot_G00309 [chloroplast] + 0.00851752 prot_G00338 [chloroplast] + 0.00354605 prot_G00453 [chloroplast] + 0.00411388 prot_G00557 [chloroplast] + 0.0105954 prot_G00719 [chloroplast] + 0.00334461 prot_G00950 [chloroplast] + 0.00721216 prot_G01160 [chloroplast] + 0.0118793 prot_G01653 [chloroplast] + 0.0033811 prot_G01681 [chloroplast] + 0.0254697 prot_G01688 [chloroplast] + 0.0170967 prot_G01689 [chloroplast] + 0.0144323 prot_P56761 [chloroplast] + 0.00342562 prot_P56779 [chloroplast] + 0.00150243 prot_P56781 [chloroplast] + 0.0025454 prot_P56782 [chloroplast] + 0.00239724 prot_P56790 [chloroplast] + 0.00163125 prot_P60129 [chloroplast] + 0.00139477 prot_P61839 [chloroplast] + 0.00161446 prot_P62095 [chloroplast] + 0.00152104 prot_P62100 [chloroplast] + 0.00138054 prot_P62109 [chloroplast] + 0.00172321 prot_P62113 [chloroplast] → O2, oxygen [chloroplast] + 4 H+, proton [thylakoidLumen] + 2 Plastoquinol-9 [chloroplast]. photosystem II (EC 1.10.3.9), encoded by ATZin9_CG10040 and ATZin9_CG10200 and ATZin9_CG10320 and ATZin9_CG10940 and AtCg00070 and AtCg00080 and AtCg00220 and AtCg00270 and AtCg00300 and AtCg00550 and AtCg00560 and AtCg00570 and AtCg00580 and AtCg00690 and AtCg00700 and ATZin9_1G15510 and ATZin9_1G42340 and ATZin9_1G59980 and ATZin9_1G70640 and ATZin9_2G15290 and ATZin9_2G30920 and ATZin9_3G30300 and ATZin9_3G46220 and ATZin9_4G28790.
- 2 H2O, water [chloroplast] + 4 H+, proton [chloroplast] + 4 Photon [chloroplast] + 2 Plastoquinone-9 [chloroplast] + 0.00585607 prot_G00178 [chloroplast] + 0.00847227 prot_G00239 [chloroplast] + 0.0043989 prot_G00309 [chloroplast] + 0.00851752 prot_G00338 [chloroplast] + 0.00354605 prot_G00453 [chloroplast] + 0.00411388 prot_G00557 [chloroplast] + 0.00334461 prot_G00950 [chloroplast] + 0.00721216 prot_G01160 [chloroplast] + 0.0106338 prot_G01351 [chloroplast] + 0.0118793 prot_G01639 [chloroplast] + 0.0170967 prot_G01663 [chloroplast] + 0.0033811 prot_G01680 [chloroplast] + 0.0254697 prot_G01688 [chloroplast] + 0.0144323 prot_P56761 [chloroplast] + 0.00342562 prot_P56779 [chloroplast] + 0.00150243 prot_P56781 [chloroplast] + 0.0025454 prot_P56782 [chloroplast] + 0.00239724 prot_P56790 [chloroplast] + 0.00163125 prot_P60129 [chloroplast] + 0.00139477 prot_P61839 [chloroplast] + 0.00161446 prot_P62095 [chloroplast] + 0.00152104 prot_P62100 [chloroplast] + 0.00138054 prot_P62109 [chloroplast] + 0.00172321 prot_P62113 [chloroplast] → O2, oxygen [chloroplast] + 4 H+, proton [thylakoidLumen] + 2 Plastoquinol-9 [chloroplast]. photosystem II (EC 1.10.3.9), encoded by ATZin9_CG10200 and ATZin9_CG10550 and ATZin9_CG10860 and ATZin9_CG11200 and AtCg00070 and AtCg00080 and AtCg00220 and AtCg00270 and AtCg00300 and AtCg00550 and AtCg00560 and AtCg00570 and AtCg00580 and AtCg00690 and AtCg00700 and ATZin9_1G15510 and ATZin9_1G42340 and ATZin9_1G59980 and ATZin9_1G70640 and ATZin9_2G15290 and ATZin9_2G30920 and ATZin9_3G30300 and ATZin9_4G28790 and ATZin9_5G64690.
- 2 H2O, water [chloroplast] + 4 H+, proton [chloroplast] + 4 Photon [chloroplast] + 2 Plastoquinone-9 [chloroplast] + 0.00585607 prot_G00178 [chloroplast] + 0.00847227 prot_G00239 [chloroplast] + 0.0043989 prot_G00309 [chloroplast] + 0.00851752 prot_G00338 [chloroplast] + 0.00354605 prot_G00453 [chloroplast] + 0.00411388 prot_G00557 [chloroplast] + 0.0105954 prot_G00719 [chloroplast] + 0.00334461 prot_G00950 [chloroplast] + 0.00721216 prot_G01160 [chloroplast] + 0.0118793 prot_G01598 [chloroplast] + 0.0033811 prot_G01668 [chloroplast] + 0.0170967 prot_G01684 [chloroplast] + 0.0254697 prot_G01688 [chloroplast] + 0.0144323 prot_P56761 [chloroplast] + 0.00342562 prot_P56779 [chloroplast] + 0.00150243 prot_P56781 [chloroplast] + 0.0025454 prot_P56782 [chloroplast] + 0.00239724 prot_P56790 [chloroplast] + 0.00163125 prot_P60129 [chloroplast] + 0.00139477 prot_P61839 [chloroplast] + 0.00161446 prot_P62095 [chloroplast] + 0.00152104 prot_P62100 [chloroplast] + 0.00138054 prot_P62109 [chloroplast] + 0.00172321 prot_P62113 [chloroplast] → O2, oxygen [chloroplast] + 4 H+, proton [thylakoidLumen] + 2 Plastoquinol-9 [chloroplast]. photosystem II (EC 1.10.3.9), encoded by ATZin9_CG10140 and ATZin9_CG10200 and ATZin9_CG10330 and ATZin9_CG10790 and AtCg00070 and AtCg00080 and AtCg00220 and AtCg00270 and AtCg00300 and AtCg00550 and AtCg00560 and AtCg00570 and AtCg00580 and AtCg00690 and AtCg00700 and ATZin9_1G15510 and ATZin9_1G42340 and ATZin9_1G59980 and ATZin9_1G70640 and ATZin9_2G15290 and ATZin9_2G30920 and ATZin9_3G30300 and ATZin9_3G46220 and ATZin9_4G28790.
- 2 H2O, water [chloroplast] + 4 H+, proton [chloroplast] + 4 Photon [chloroplast] + 2 Plastoquinone-9 [chloroplast] + 0.00585607 prot_G00178 [chloroplast] + 0.00847227 prot_G00239 [chloroplast] + 0.0043989 prot_G00309 [chloroplast] + 0.00851752 prot_G00338 [chloroplast] + 0.00354605 prot_G00453 [chloroplast] + 0.00411388 prot_G00557 [chloroplast] + 0.0105954 prot_G00719 [chloroplast] + 0.00334461 prot_G00950 [chloroplast] + 0.00721216 prot_G01160 [chloroplast] + 0.0118793 prot_G01598 [chloroplast] + 0.0033811 prot_G01624 [chloroplast] + 0.0254697 prot_G01688 [chloroplast] + 0.0170967 prot_G01689 [chloroplast] + 0.0144323 prot_P56761 [chloroplast] + 0.00342562 prot_P56779 [chloroplast] + 0.00150243 prot_P56781 [chloroplast] + 0.0025454 prot_P56782 [chloroplast] + 0.00239724 prot_P56790 [chloroplast] + 0.00163125 prot_P60129 [chloroplast] + 0.00139477 prot_P61839 [chloroplast] + 0.00161446 prot_P62095 [chloroplast] + 0.00152104 prot_P62100 [chloroplast] + 0.00138054 prot_P62109 [chloroplast] + 0.00172321 prot_P62113 [chloroplast] → O2, oxygen [chloroplast] + 4 H+, proton [thylakoidLumen] + 2 Plastoquinol-9 [chloroplast]. photosystem II (EC 1.10.3.9), encoded by ATZin9_CG10140 and ATZin9_CG10200 and ATZin9_CG10320 and ATZin9_CG10800 and AtCg00070 and AtCg00080 and AtCg00220 and AtCg00270 and AtCg00300 and AtCg00550 and AtCg00560 and AtCg00570 and AtCg00580 and AtCg00690 and AtCg00700 and ATZin9_1G15510 and ATZin9_1G42340 and ATZin9_1G59980 and ATZin9_1G70640 and ATZin9_2G15290 and ATZin9_2G30920 and ATZin9_3G30300 and ATZin9_3G46220 and ATZin9_4G28790.
- 2 H2O, water [chloroplast] + 4 H+, proton [chloroplast] + 4 Photon [chloroplast] + 2 Plastoquinone-9 [chloroplast] + 0.00585607 prot_G00178 [chloroplast] + 0.00847227 prot_G00239 [chloroplast] + 0.0043989 prot_G00309 [chloroplast] + 0.00851752 prot_G00338 [chloroplast] + 0.00354605 prot_G00453 [chloroplast] + 0.00411388 prot_G00557 [chloroplast] + 0.0105954 prot_G00719 [chloroplast] + 0.00334461 prot_G00950 [chloroplast] + 0.00721216 prot_G01160 [chloroplast] + 0.0170967 prot_G01575 [chloroplast] + 0.0230915 prot_G01582 [chloroplast] + 0.0118793 prot_G01598 [chloroplast] + 0.0033811 prot_G01668 [chloroplast] + 0.0144323 prot_P56761 [chloroplast] + 0.00342562 prot_P56779 [chloroplast] + 0.00150243 prot_P56781 [chloroplast] + 0.0025454 prot_P56782 [chloroplast] + 0.00239724 prot_P56790 [chloroplast] + 0.00163125 prot_P60129 [chloroplast] + 0.00139477 prot_P61839 [chloroplast] + 0.00161446 prot_P62095 [chloroplast] + 0.00152104 prot_P62100 [chloroplast] + 0.00138054 prot_P62109 [chloroplast] + 0.00172321 prot_P62113 [chloroplast] → O2, oxygen [chloroplast] + 4 H+, proton [thylakoidLumen] + 2 Plastoquinol-9 [chloroplast]. photosystem II (EC 1.10.3.9), encoded by ATZin9_CG10140 and ATZin9_CG10330 and ATZin9_CG10440 and ATZin9_CG10540 and AtCg00070 and AtCg00080 and AtCg00220 and AtCg00270 and AtCg00300 and AtCg00550 and AtCg00560 and AtCg00570 and AtCg00580 and AtCg00690 and AtCg00700 and ATZin9_1G15510 and ATZin9_1G42340 and ATZin9_1G59980 and ATZin9_1G70640 and ATZin9_2G15290 and ATZin9_2G30920 and ATZin9_3G30300 and ATZin9_3G46220 and ATZin9_4G28790.
- 2 H2O, water [chloroplast] + 4 H+, proton [chloroplast] + 4 Photon [chloroplast] + 2 Plastoquinone-9 [chloroplast] + 0.00585607 prot_G00178 [chloroplast] + 0.00847227 prot_G00239 [chloroplast] + 0.0043989 prot_G00309 [chloroplast] + 0.00851752 prot_G00338 [chloroplast] + 0.00354605 prot_G00453 [chloroplast] + 0.00411388 prot_G00557 [chloroplast] + 0.0105954 prot_G00719 [chloroplast] + 0.00334461 prot_G00950 [chloroplast] + 0.00721216 prot_G01160 [chloroplast] + 0.0230915 prot_G01582 [chloroplast] + 0.0118793 prot_G01598 [chloroplast] + 0.0033811 prot_G01680 [chloroplast] + 0.0170967 prot_G01689 [chloroplast] + 0.0144323 prot_P56761 [chloroplast] + 0.00342562 prot_P56779 [chloroplast] + 0.00150243 prot_P56781 [chloroplast] + 0.0025454 prot_P56782 [chloroplast] + 0.00239724 prot_P56790 [chloroplast] + 0.00163125 prot_P60129 [chloroplast] + 0.00139477 prot_P61839 [chloroplast] + 0.00161446 prot_P62095 [chloroplast] + 0.00152104 prot_P62100 [chloroplast] + 0.00138054 prot_P62109 [chloroplast] + 0.00172321 prot_P62113 [chloroplast] → O2, oxygen [chloroplast] + 4 H+, proton [thylakoidLumen] + 2 Plastoquinol-9 [chloroplast]. photosystem II (EC 1.10.3.9), encoded by ATZin9_CG10140 and ATZin9_CG10320 and ATZin9_CG10440 and ATZin9_CG10550 and AtCg00070 and AtCg00080 and AtCg00220 and AtCg00270 and AtCg00300 and AtCg00550 and AtCg00560 and AtCg00570 and AtCg00580 and AtCg00690 and AtCg00700 and ATZin9_1G15510 and ATZin9_1G42340 and ATZin9_1G59980 and ATZin9_1G70640 and ATZin9_2G15290 and ATZin9_2G30920 and ATZin9_3G30300 and ATZin9_3G46220 and ATZin9_4G28790.